One subsystem of AGORA2 Staphylococcus aureus subsp aureus MRSA177, a genome-scale metabolic model of Staphylococcus aureus subsp aureus MRSA177, version 2.01: 4 reactions and 3 genes.

1. Aminobutyraldehyde Dehydrogenase, EC 1.2.1.-, 1.2.1.19, 1.2.1.3
   4-Aminobutanal + H2O + NAD+ => 4-Aminobutanoate + 2 H+ + NADH  (cytosol)
   Genes: HMPREF9529_RS14235 or HMPREF9529_RS08140

2. 4-Aminobutyraldehyde:nad[c]+ oxidoreductase, EC 1.2.1.3
   4-Aminobutanal + H2O + NADP+ <=> 4-Aminobutanoate + 2 H+ + NADPH  (cytosol)
   Genes: HMPREF9529_RS14235 or HMPREF9529_RS08140

3. Aspartate 1-Decarboxylase, EC 4.1.1.11, 4.1.1.15
   L-aspartate + H+ => beta-alanine + CO2  (cytosol)
   Genes: 754026.3.34.peg

4. Beta-Aminopropion Aldehyde:NAD+ Oxidoreductase
   beta-Aminopropion aldehyde + H2O + NAD+ => beta-alanine + 2 H+ + NADH  (cytosol)
   Genes: HMPREF9529_RS08140 or HMPREF9529_RS14235

Subsystem: Beta-alanine metabolism